Nicotinate and nicotinamide metabolism in an organism or community that the file does not name
Subsystem of SRR9222180.asm1 (Gibbons-Lab/2021_microbiome_course_data), a genome-scale metabolic model of an organism or community that the file does not name. It holds 3 reactions and 2 genes.
The model file names no subsystems; reactions are grouped by the subsystem or pathway that their identifiers have in BiGG, VMH, KEGG or MetaCyc, so a group may be only a fragment of its pathway.

reaction | equation | compartment | EC | gene rule | PMID
ASPO2: L-aspartate oxidase | L-Aspartate + NAD+ → 2 H+ + Iminoaspartate + NADH | cytosol | 1.4.1.21 | k141_864_146 | -
ASPO2y: L-aspartate oxidase | L-Aspartate + NADP+ → 2 H+ + Iminoaspartate + NADPH | cytosol | 1.4.1.21 | k141_864_146 | -
NAPRT: NAPRTase (rev) | H+ + Nicotinate + 5-Phospho-alpha-D-ribose 1-diphosphate ⇌ Nicotinate D-ribonucleotide + Diphosphate | cytosol | 2.4.2.11 | k141_384_32 | -